A KEGG organism pathway
Organism: Bacteroides thetaiotaomicron 7330 (Prokaryotes > Bacteria > Bacteroidota > Bacteroides)
The steps and any description are KEGG's general ones. This genome's genes are matched to them by orthology.

Interactions and regulation (reference wiring, genes placed by orthology)
Key: -> activation, -| inhibition, => induced expression, =| repressed expression, --- binding, -+- dissociation, ..> indirect effect, -/- lost interaction, ... state change.
yvqK -> Cob(II)alamin (binding/association)
Cobamide coenzyme -> mutA/mutB
Cobamide coenzyme --- Btheta7330_04177 [MMAA]
Btheta7330_04177 [MMAA] --- mutA/mutB

Genes
yvqK (Btheta7330_00318): Cob(I)yrinic acid a,c-diamide adenosyltransferase [K00798; EC 2.5.1.17]
Btheta7330_04177: putative GTPase [K07588; EC 3.6.5.-]
mutA (Btheta7330_00953): Methylmalonyl-CoA mutase small subunit [K01847; EC 5.4.99.2]
mutB (Btheta7330_00954): Methylmalonyl-CoA mutase large subunit [K01847; EC 5.4.99.2]
metH_3 (Btheta7330_03184): Methionine synthase [K00548; EC 2.1.1.13]

The pathway described above: Cobalamin transport and metabolism - Bacteroides thetaiotaomicron 7330
KEGG pathway btho04980
Class: Organismal Systems > Digestive system
